A KEGG organism pathway
Organism: Anoxybacillus sp. B7M1 (Prokaryotes > Bacteria > Bacilli > Anoxybacillus)
Derived from the reference map by orthology, which does not show that the pathway is active here.

[Reactions]
L-Tyrosine => L-Tyrosyl-tRNA(Tyr). ATP + L-Tyrosine + tRNA(Tyr) <=> AMP + Diphosphate + L-Tyrosyl-tRNA(Tyr) (R02918, EC 6.1.1.1). Catalysed by tyrosyl-tRNA synthetase: tyrS (GFC29_2062).
L-Alanine => L-Alanyl-tRNA. ATP + L-Alanine + tRNA(Ala) <=> AMP + Diphosphate + L-Alanyl-tRNA (R03038, EC 6.1.1.7). Catalysed by alanyl-tRNA synthetase: GFC29_1020, alaS (GFC29_1838).
L-Arginine => L-Arginyl-tRNA(Arg). ATP + L-Arginine + tRNA(Arg) <=> AMP + Diphosphate + L-Arginyl-tRNA(Arg) (R03646, EC 6.1.1.19). Catalysed by arginyl-tRNA synthetase: argS (GFC29_2655).
L-Asparagine => L-Asparaginyl-tRNA(Asn). ATP + L-Asparagine + tRNA(Asn) <=> AMP + Diphosphate + L-Asparaginyl-tRNA(Asn) (R03648, EC 6.1.1.22). Catalysed by asparaginyl-tRNA synthetase: asnS (GFC29_1443).
L-Asparaginyl-tRNA(Asn) => L-Aspartyl-tRNA(Asn). L-Asparaginyl-tRNA(Asn) + L-Glutamate + Orthophosphate + ADP <=> L-Aspartyl-tRNA(Asn) + L-Glutamine + ATP + H2O (R04212, EC 6.3.5.6). Catalysed by aspartyl-tRNA(Asn)/glutamyl-tRNA(Gln) amidotransferase subunit A: gatA (GFC29_3207); aspartyl-tRNA(Asn)/glutamyl-tRNA(Gln) amidotransferase subunit B: gatB (GFC29_3208); aspartyl-tRNA(Asn)/glutamyl-tRNA(Gln) amidotransferase subunit C: gatC (GFC29_3206).
L-Cysteine => L-Cysteinyl-tRNA(Cys). ATP + L-Cysteine + tRNA(Cys) <=> AMP + Diphosphate + L-Cysteinyl-tRNA(Cys) (R03650, EC 6.1.1.16). Catalysed by cysteinyl-tRNA synthetase: cysS (GFC29_2867).
L-Glutamate => L-Glutamyl-tRNA(Gln). ATP + L-Glutamate + tRNA(Gln) <=> AMP + Diphosphate + L-Glutamyl-tRNA(Gln) (R03651, EC 6.1.1.24). Catalysed by nondiscriminating glutamyl-tRNA synthetase: gltX (GFC29_2865).
Glutaminyl-tRNA => L-Glutamyl-tRNA(Gln). Glutaminyl-tRNA + L-Glutamate + Orthophosphate + ADP <=> L-Glutamyl-tRNA(Gln) + L-Glutamine + ATP + H2O (R03905, EC 6.3.5.7). Catalysed by aspartyl-tRNA(Asn)/glutamyl-tRNA(Gln) amidotransferase subunit A: gatA; aspartyl-tRNA(Asn)/glutamyl-tRNA(Gln) amidotransferase subunit B: gatB; aspartyl-tRNA(Asn)/glutamyl-tRNA(Gln) amidotransferase subunit C: gatC.
Glycine => Glycyl-tRNA(Gly). ATP + Glycine + tRNA(Gly) <=> AMP + Diphosphate + Glycyl-tRNA(Gly) (R03654, EC 6.1.1.14). Catalysed by glycyl-tRNA synthetase: glyS (GFC29_2680).
L-Histidine => L-Histidyl-tRNA(His). ATP + L-Histidine + tRNA(His) <=> AMP + Diphosphate + L-Histidyl-tRNA(His) (R03655, EC 6.1.1.21). Catalysed by histidyl-tRNA synthetase: hisS (GFC29_1852).
L-Isoleucine => L-Isoleucyl-tRNA(Ile). ATP + L-Isoleucine + tRNA(Ile) <=> AMP + Diphosphate + L-Isoleucyl-tRNA(Ile) (R03656, EC 6.1.1.5). Catalysed by isoleucyl-tRNA synthetase: ileS (GFC29_320).
L-Leucine => L-Leucyl-tRNA. ATP + L-Leucine + tRNA(Leu) <=> AMP + Diphosphate + L-Leucyl-tRNA (R03657, EC 6.1.1.4). Catalysed by leucyl-tRNA synthetase: leuS (GFC29_2105).
L-Lysine => L-Lysyl-tRNA. ATP + L-Lysine + tRNA(Lys) <=> AMP + Diphosphate + L-Lysyl-tRNA (R03658, EC 6.1.1.6). Catalysed by lysyl-tRNA synthetase, class II: lysS (GFC29_2836).
L-Methionine => L-Methionyl-tRNA. ATP + L-Methionine + tRNA(Met) <=> AMP + Diphosphate + L-Methionyl-tRNA (R03659, EC 6.1.1.10). Catalysed by methionyl-tRNA synthetase: metG (GFC29_2791).
L-Methionyl-tRNA + 10-Formyltetrahydrofolate <=> Tetrahydrofolate + N-Formylmethionyl-tRNA (R03940, EC 2.1.2.9). Catalysed by methionyl-tRNA formyltransferase: fmt (GFC29_343).
L-Phenylalanine => L-Phenylalanyl-tRNA(Phe). ATP + L-Phenylalanine + tRNA(Phe) <=> AMP + Diphosphate + L-Phenylalanyl-tRNA(Phe) (R03660, EC 6.1.1.20). Catalysed by phenylalanyl-tRNA synthetase alpha chain: pheS (GFC29_1990); phenylalanyl-tRNA synthetase beta chain: pheT (GFC29_1989).
L-Proline => L-Prolyl-tRNA(Pro). ATP + L-Proline + tRNA(Pro) <=> AMP + Diphosphate + L-Prolyl-tRNA(Pro) (R03661, EC 6.1.1.15). Catalysed by prolyl-tRNA synthetase: proS (GFC29_429).
L-Serine => L-Seryl-tRNA(Ser). ATP + L-Serine + tRNA(Ser) <=> AMP + Diphosphate + L-Seryl-tRNA(Ser) (R03662, EC 6.1.1.11). Catalysed by seryl-tRNA synthetase: serS (GFC29_2763).
L-Threonine => L-Threonyl-tRNA(Thr). ATP + L-Threonine + tRNA(Thr) <=> AMP + Diphosphate + L-Threonyl-tRNA(Thr) (R03663, EC 6.1.1.3). Catalysed by threonyl-tRNA synthetase: thrS (GFC29_2002).
L-Tryptophan => L-Tryptophanyl-tRNA(Trp). ATP + L-Tryptophan + tRNA(Trp) <=> AMP + Diphosphate + L-Tryptophanyl-tRNA(Trp) (R03664, EC 6.1.1.2). Catalysed by tryptophanyl-tRNA synthetase: trpS (GFC29_3629).
L-Valine => L-Valyl-tRNA(Val). ATP + L-Valine + tRNA(Val) <=> AMP + Diphosphate + L-Valyl-tRNA(Val) (R03665, EC 6.1.1.9). Catalysed by valyl-tRNA synthetase: valS (GFC29_1926).
L-Aspartate => L-Aspartyl-tRNA(Asp). tRNA(Asp) + L-Aspartate + ATP <=> L-Aspartyl-tRNA(Asp) + Diphosphate + AMP (R05577, EC 6.1.1.12). Catalysed by aspartyl-tRNA synthetase: aspS (GFC29_1851).
L-Glutamate => L-Glutamyl-tRNA(Glu). tRNA(Glu) + L-Glutamate + ATP <=> L-Glutamyl-tRNA(Glu) + Diphosphate + AMP (R05578, EC 6.1.1.24). Catalysed by nondiscriminating glutamyl-tRNA synthetase: gltX.
L-Serine => L-Seryl-tRNA(Sec). ATP + L-Serine + tRNA(Sec) <=> AMP + Diphosphate + L-Seryl-tRNA(Sec) (R08218, EC 6.1.1.11). Catalysed by seryl-tRNA synthetase: serS.

[Other genes on the map]
GFC29_1220: tRNA-Ala [K14218]
GFC29_2753: tRNA-Ala [K14218]
GFC29_2777: tRNA-Ala [K14218]
GFC29_3413: tRNA-Ala [K14218]
GFC29_2850: tRNA-Ala [K14218]
GFC29_2952: tRNA-Ala [K14218]
GFC29_1412: tRNA-Ala [K14218]
GFC29_2848: tRNA-Arg [K14219]
GFC29_2351: tRNA-Arg [K14219]
GFC29_1951: tRNA-Arg [K14219]
GFC29_3411: tRNA-Arg [K14219]
GFC29_3056: tRNA-Arg [K14219]
GFC29_1403: tRNA-Arg [K14219]
GFC29_2157: tRNA-Asn [K14220]
GFC29_2168: tRNA-Asn [K14220]
GFC29_2941: tRNA-Asn [K14220]
GFC29_3047: tRNA-Asn [K14220]
GFC29_2163: tRNA-Asp [K14221]
GFC29_3418: tRNA-Asp [K14221]
GFC29_3064: tRNA-Asp [K14221]
GFC29_3051: tRNA-Asp [K14221]
GFC29_1404: tRNA-Cys [K14222]
GFC29_1099: tRNA-Cys [K14222]
GFC29_3426: tRNA-Cys [K14222]
GFC29_2949: tRNA-Gln [K14223]
GFC29_943: tRNA-Gln [K14223]
GFC29_1406: tRNA-Gln [K14223]
GFC29_3052: tRNA-Gln [K14223]
GFC29_3424: tRNA-Gln [K14223]
GFC29_2166: tRNA-Glu [K14224]
GFC29_3049: tRNA-Glu [K14224]
GFC29_2155: tRNA-Glu [K14224]
GFC29_2943: tRNA-Glu [K14224]
GFC29_2818: tRNA-Glu [K14224]
GFC29_1414: tRNA-Gly [K14225]
GFC29_3428: tRNA-Gly [K14225]
GFC29_2159: tRNA-Gly [K14225]
GFC29_3058: tRNA-Gly [K14225]
GFC29_3425: tRNA-Gly [K14225]
GFC29_3409: tRNA-Gly [K14225]
GFC29_2846: tRNA-Gly [K14225]
GFC29_2951: tRNA-Gly [K14225]
GFC29_1405: tRNA-Gly [K14225]
GFC29_2160: tRNA-His [K14226]
GFC29_3423: tRNA-His [K14226]
GFC29_1407: tRNA-His [K14226]
GFC29_2776: tRNA-Ile [K14227]
GFC29_2158: tRNA-Ile [K14227]
GFC29_2752: tRNA-Ile [K14227]
GFC29_3055: tRNA-Leu [K14228]
GFC29_2845: tRNA-Leu [K14228]
GFC29_3427: tRNA-Leu [K14228]
GFC29_3408: tRNA-Leu [K14228]
GFC29_2847: tRNA-Leu [K14228]
GFC29_3054: tRNA-Leu [K14228]
GFC29_3410: tRNA-Leu [K14228]
GFC29_2844: tRNA-Lys [K14229]
GFC29_2950: tRNA-Lys [K14229]
GFC29_3053: tRNA-Lys [K14229]
GFC29_3407: tRNA-Lys [K14229]
GFC29_2164: tRNA-Met [K14230]
GFC29_3414: tRNA-Met [K14230]
GFC29_3417: tRNA-Met [K14230]
GFC29_2817: tRNA-Met [K14230]
GFC29_3415: tRNA-Met [K14230]
GFC29_3063: tRNA-Met [K14230]
GFC29_1410: tRNA-Phe [K14231]
GFC29_3419: tRNA-Phe [K14231]
GFC29_2162: tRNA-Phe [K14231]
GFC29_2849: tRNA-Pro [K14232]
GFC29_1413: tRNA-Pro [K14232]
GFC29_3057: tRNA-Pro [K14232]
GFC29_3412: tRNA-Pro [K14232]
GFC29_1411: tRNA-Ser [K14233]
GFC29_2764: tRNA-Ser [K14233]
GFC29_2156: tRNA-Ser [K14233]
GFC29_2167: tRNA-Ser [K14233]
GFC29_3048: tRNA-Ser [K14233]
GFC29_3416: tRNA-Ser [K14233]
GFC29_2843: tRNA-Thr [K14234]
GFC29_2942: tRNA-Thr [K14234]
GFC29_3420: tRNA-Thr [K14234]
GFC29_2947: tRNA-Thr [K14234]
GFC29_3406: tRNA-Thr [K14234]
GFC29_2161: tRNA-Thr [K14234]
GFC29_3422: tRNA-Trp [K14235]
GFC29_1408: tRNA-Trp [K14235]
GFC29_1409: tRNA-Tyr [K14236]
GFC29_2948: tRNA-Tyr [K14236]
GFC29_3421: tRNA-Tyr [K14236]
GFC29_2165: tRNA-Val [K14237]
GFC29_3695: tRNA-Val [K14237]
GFC29_2944: tRNA-Val [K14237]
GFC29_3050: tRNA-Val [K14237]
GFC29_2842: tRNA-Val [K14237]
GFC29_3405: tRNA-Val [K14237]

The pathway described above: Aminoacyl-tRNA biosynthesis - Anoxybacillus sp. B7M1
KEGG pathway anl00970
Class: Genetic Information Processing > Translation
